A KEGG organism pathway
Organism: Pseudomonas allii To-1 (Prokaryotes > Bacteria > other Gammaproteobacteria > Pseudomonadales)
Projected from a reference pathway through KEGG orthologs, so not all of it need apply to this organism.
Only part of this genome's gene assignments is listed here.

Reactions:
- Acetyl-[acyl-carrier protein] + Malonyl-[acyl-carrier protein] => Acetoacetyl-[acp]. Acetyl-[acyl-carrier protein] + Malonyl-[acyl-carrier protein] <=> Acetoacetyl-[acp] + CO2 + Acyl-carrier protein (R04355, EC 2.3.1.179). Catalysed by 3-oxoacyl-[acyl-carrier-protein] synthase II: PALTO1_04060, fabF_1 (PALTO1_29180), fabF_2 (PALTO1_45410).
- (3R)-3-Hydroxybutanoyl-[acyl-carrier protein] => But-2-enoyl-[acyl-carrier protein]. (3R)-3-Hydroxybutanoyl-[acyl-carrier protein] <=> But-2-enoyl-[acyl-carrier protein] + H2O (R04428, EC 4.2.1.59). Catalysed by 3-hydroxyacyl-[acyl-carrier protein] dehydratase / trans-2-decenoyl-[acyl-carrier protein] isomerase: fabA (PALTO1_17980).
- Butyryl-[acp] + Malonyl-[acyl-carrier protein] => 3-Oxohexanoyl-[acp]. Butyryl-[acp] + Malonyl-[acyl-carrier protein] <=> 3-Oxohexanoyl-[acp] + CO2 + Acyl-carrier protein (R04952, EC 2.3.1.179). Catalysed by 3-oxoacyl-[acyl-carrier-protein] synthase II: PALTO1_04060, fabF_1, fabF_2.
- (3R)-3-Hydroxyhexanoyl-[acyl-carrier protein] => trans-Hex-2-enoyl-[acp]. (3R)-3-Hydroxyhexanoyl-[acyl-carrier protein] <=> trans-Hex-2-enoyl-[acp] + H2O (R04954, EC 4.2.1.59). Catalysed by 3-hydroxyacyl-[acyl-carrier protein] dehydratase / trans-2-decenoyl-[acyl-carrier protein] isomerase: fabA.
- Hexanoyl-[acp] + Malonyl-[acyl-carrier protein] => 3-Oxooctanoyl-[acp]. Hexanoyl-[acp] + Malonyl-[acyl-carrier protein] <=> 3-Oxooctanoyl-[acp] + CO2 + Acyl-carrier protein (R04957, EC 2.3.1.179). Catalysed by 3-oxoacyl-[acyl-carrier-protein] synthase II: PALTO1_04060, fabF_1, fabF_2.
- (3R)-3-Hydroxyoctanoyl-[acyl-carrier protein] => trans-Oct-2-enoyl-[acp]. (3R)-3-Hydroxyoctanoyl-[acyl-carrier protein] <=> trans-Oct-2-enoyl-[acp] + H2O (R04537, EC 4.2.1.59). Catalysed by 3-hydroxyacyl-[acyl-carrier protein] dehydratase / trans-2-decenoyl-[acyl-carrier protein] isomerase: fabA.
- Octanoyl-[acp] + Malonyl-[acyl-carrier protein] => 3-Oxodecanoyl-[acp]. Octanoyl-[acp] + Malonyl-[acyl-carrier protein] <=> 3-Oxodecanoyl-[acp] + CO2 + Acyl-carrier protein (R04960, EC 2.3.1.179). Catalysed by 3-oxoacyl-[acyl-carrier-protein] synthase II: PALTO1_04060, fabF_1, fabF_2.
- (3R)-3-Hydroxydecanoyl-[acyl-carrier protein] => trans-Dec-2-enoyl-[acp]. (3R)-3-Hydroxydecanoyl-[acyl-carrier protein] <=> trans-Dec-2-enoyl-[acp] + H2O (R04535, EC 4.2.1.59). Catalysed by 3-hydroxyacyl-[acyl-carrier protein] dehydratase / trans-2-decenoyl-[acyl-carrier protein] isomerase: fabA.
- Decanoyl-[acp] + Malonyl-[acyl-carrier protein] => 3-Oxododecanoyl-[acp]. Decanoyl-[acp] + Malonyl-[acyl-carrier protein] <=> 3-Oxododecanoyl-[acp] + CO2 + Acyl-carrier protein (R04963, EC 2.3.1.179). Catalysed by 3-oxoacyl-[acyl-carrier-protein] synthase II: PALTO1_04060, fabF_1, fabF_2.
- (3R)-3-Hydroxydodecanoyl-[acyl-carrier protein] => trans-Dodec-2-enoyl-[acp]. (3R)-3-Hydroxydodecanoyl-[acyl-carrier protein] <=> trans-Dodec-2-enoyl-[acp] + H2O (R04965, EC 4.2.1.59). Catalysed by 3-hydroxyacyl-[acyl-carrier protein] dehydratase / trans-2-decenoyl-[acyl-carrier protein] isomerase: fabA.
- Dodecanoyl-[acyl-carrier protein] + Malonyl-[acyl-carrier protein] => 3-Oxotetradecanoyl-[acp]. Dodecanoyl-[acyl-carrier protein] + Malonyl-[acyl-carrier protein] <=> 3-Oxotetradecanoyl-[acp] + CO2 + Acyl-carrier protein (R04726, EC 2.3.1.179). Catalysed by 3-oxoacyl-[acyl-carrier-protein] synthase II: PALTO1_04060, fabF_1, fabF_2.
- (3R)-3-Hydroxytetradecanoyl-[acyl-carrier protein] => trans-Tetradec-2-enoyl-[acp]. (3R)-3-Hydroxytetradecanoyl-[acyl-carrier protein] <=> trans-Tetradec-2-enoyl-[acp] + H2O (R04568, EC 4.2.1.59). Catalysed by 3-hydroxyacyl-[acyl-carrier protein] dehydratase / trans-2-decenoyl-[acyl-carrier protein] isomerase: fabA.
- Tetradecanoyl-[acp] + Malonyl-[acyl-carrier protein] => 3-Oxohexadecanoyl-[acp]. Tetradecanoyl-[acp] + Malonyl-[acyl-carrier protein] <=> 3-Oxohexadecanoyl-[acp] + CO2 + Acyl-carrier protein (R04968, EC 2.3.1.179). Catalysed by 3-oxoacyl-[acyl-carrier-protein] synthase II: PALTO1_04060, fabF_1, fabF_2.
- (3R)-3-Hydroxypalmitoyl-[acyl-carrier protein] => trans-Hexadec-2-enoyl-[acp]. (3R)-3-Hydroxypalmitoyl-[acyl-carrier protein] <=> trans-Hexadec-2-enoyl-[acp] + H2O (R04544, EC 4.2.1.59). Catalysed by 3-hydroxyacyl-[acyl-carrier protein] dehydratase / trans-2-decenoyl-[acyl-carrier protein] isomerase: fabA.
- Hexadecanoyl-[acp] => 3-Oxostearoyl-[acp]. Hexadecanoyl-[acp] + Malonyl-[acyl-carrier protein] <=> 3-Oxostearoyl-[acp] + Acyl-carrier protein + CO2 (R07762, EC 2.3.1.179). Catalysed by 3-oxoacyl-[acyl-carrier-protein] synthase II: PALTO1_04060, fabF_1, fabF_2.

The pathway described above: Fatty acid metabolism - Pseudomonas allii To-1
KEGG pathway pdal01212
Class: Pathway map
